A KEGG organism pathway
Organism: Chryseobacterium sp. IHB B 17019 (Prokaryotes > Bacteria > Bacteroidota > Chryseobacterium)
The steps and any description are KEGG's general ones. This genome's genes are matched to them by orthology.

Reaction sequence 1
Step 1: D-Fructose 6-phosphate + D-Glyceraldehyde 3-phosphate <=> D-Erythrose 4-phosphate + D-Xylulose 5-phosphate (R01067, EC 2.2.1.1). Catalysed by transketolase: ATE47_01745, ATE47_01755.
Step 2: D-Erythrose 4-phosphate + D-Fructose 6-phosphate <=> Sedoheptulose 7-phosphate + D-Glyceraldehyde 3-phosphate. Sedoheptulose 7-phosphate + D-Glyceraldehyde 3-phosphate <=> D-Erythrose 4-phosphate + D-Fructose 6-phosphate (R08575, EC 2.2.1.2). Catalysed by transaldolase: ATE47_03325, ATE47_08510.
Step 3: Sedoheptulose 7-phosphate + D-Glyceraldehyde 3-phosphate <=> D-Ribose 5-phosphate + D-Xylulose 5-phosphate (R01641, EC 2.2.1.1). Catalysed by transketolase: ATE47_01745, ATE47_01755.
Step 4: D-Xylulose 5-phosphate <=> D-Ribulose 5-phosphate. D-Ribulose 5-phosphate <=> D-Xylulose 5-phosphate (R01529, EC 5.1.3.1). Catalysed by ribulose-phosphate 3-epimerase: ATE47_06250.
Step 5: D-Ribulose 5-phosphate <=> D-Ribose 5-phosphate. D-Ribose 5-phosphate <=> D-Ribulose 5-phosphate (R01056, EC 5.3.1.6). Catalysed by ribose 5-phosphate isomerase B: ATE47_17060.

Reaction sequence 2
Step 1: D-Galacturonate <=> D-Tagaturonate (R01983, EC 5.3.1.12). Catalysed by glucuronate isomerase: ATE47_05860.
Step 2: D-Tagaturonate <=> D-Altronate. D-Altronate + NAD+ <=> D-Tagaturonate + NADH + H+ (R02555, EC 1.1.1.58). Catalysed by tagaturonate reductase: ATE47_05880.
Step 3: D-Altronate <=> 2-Dehydro-3-deoxy-D-gluconate. D-Altronate <=> 2-Dehydro-3-deoxy-D-gluconate + H2O (R01540, EC 4.2.1.7). Catalysed by altronate hydrolase: ATE47_05885, ATE47_10490.
Step 4: 2-Dehydro-3-deoxy-D-gluconate <=> 2-Dehydro-3-deoxy-6-phospho-D-gluconate. ATP + 2-Dehydro-3-deoxy-D-gluconate <=> ADP + 2-Dehydro-3-deoxy-6-phospho-D-gluconate (R01541, EC 2.7.1.45). Catalysed by 2-dehydro-3-deoxygluconokinase: ATE47_05865.
Step 5: 2-Dehydro-3-deoxy-6-phospho-D-gluconate <=> Pyruvate + D-Glyceraldehyde 3-phosphate. 2-Dehydro-3-deoxy-6-phospho-D-gluconate <=> D-Glyceraldehyde 3-phosphate + Pyruvate (R05605, EC 4.1.2.14). Catalysed by 2-dehydro-3-deoxyphosphogluconate aldolase / (4S)-4-hydroxy-2-oxoglutarate aldolase: ATE47_05870.

Reaction sequence 3
Step 1: Phosphoenolpyruvate + CO2 <=> Oxaloacetate. Orthophosphate + Oxaloacetate <=> H2O + Phosphoenolpyruvate + CO2 (R00345, EC 4.1.1.31). Catalysed by phosphoenolpyruvate carboxylase: ATE47_05245.
Step 2: Oxaloacetate <=> (S)-Malate. (S)-Malate + NAD+ <=> Oxaloacetate + NADH + H+ (R00342, EC 1.1.1.37). Catalysed by malate dehydrogenase: ATE47_10855.

Reaction sequence 4 (genes listed for only part of it)
Step 1: CO2 + D-Ribulose 1,5-bisphosphate <=> 3-Phospho-D-glycerate. Reaction R00024. No gene is listed for this step.
Step 2: 3-Phospho-D-glycerate <=> 3-Phospho-D-glyceroyl phosphate. ATP + 3-Phospho-D-glycerate <=> ADP + 3-Phospho-D-glyceroyl phosphate (R01512, EC 2.7.2.3). Catalysed by phosphoglycerate kinase: pgk (ATE47_17055).
Step 3: 3-Phospho-D-glyceroyl phosphate <=> D-Glyceraldehyde 3-phosphate. D-Glyceraldehyde 3-phosphate + Orthophosphate + NAD+ <=> 3-Phospho-D-glyceroyl phosphate + NADH + H+ (R01061, EC 1.2.1.12). Catalysed by glyceraldehyde 3-phosphate dehydrogenase (phosphorylating): ATE47_12685.
Step 4: D-Glyceraldehyde 3-phosphate <=> Glycerone phosphate (R01015, EC 5.3.1.1). Catalysed by triosephosphate isomerase (TIM): ATE47_03785.
Step 5: D-Glyceraldehyde 3-phosphate + Glycerone phosphate <=> D-Fructose 1,6-bisphosphate. D-Fructose 1,6-bisphosphate <=> Glycerone phosphate + D-Glyceraldehyde 3-phosphate (R01068, EC 4.1.2.13). Catalysed by fructose-bisphosphate aldolase, class II: ATE47_16740.
Step 6: D-Fructose 1,6-bisphosphate <=> D-Fructose 6-phosphate. D-Fructose 1,6-bisphosphate + H2O <=> D-Fructose 6-phosphate + Orthophosphate (R00762, EC 3.1.3.11). Catalysed by fructose-1,6-bisphosphatase I: ATE47_10435.
Step 7: D-Fructose 6-phosphate + D-Glyceraldehyde 3-phosphate <=> D-Erythrose 4-phosphate + D-Xylulose 5-phosphate. Reaction R01067 (ATE47_01745, ATE47_01755), as in step 1 of reaction sequence 1.
Step 8: D-Erythrose 4-phosphate + Glycerone phosphate <=> Sedoheptulose 1,7-bisphosphate. Sedoheptulose 1,7-bisphosphate <=> Glycerone phosphate + D-Erythrose 4-phosphate (R01829, EC 4.1.2.13). Catalysed by fructose-bisphosphate aldolase, class II: ATE47_16740.
Step 9: From the product of step 7: D-Erythrose 4-phosphate + D-Fructose 6-phosphate <=> Sedoheptulose 7-phosphate + D-Glyceraldehyde 3-phosphate. Reaction R08575 (ATE47_03325, ATE47_08510), as in step 2 of reaction sequence 1.
Step 10: From the product of step 8: Sedoheptulose 1,7-bisphosphate <=> Sedoheptulose 7-phosphate. Reaction R01845. No gene is listed for this step.
Step 11: Sedoheptulose 7-phosphate + D-Glyceraldehyde 3-phosphate <=> D-Ribose 5-phosphate + D-Xylulose 5-phosphate. Reaction R01641 (ATE47_01745, ATE47_01755), as in step 3 of reaction sequence 1.
Step 12: D-Ribose 5-phosphate <=> D-Ribulose 5-phosphate. Reaction R01056 (ATE47_17060), as in step 5 of reaction sequence 1.
Step 13: From the product of step 11: D-Xylulose 5-phosphate <=> D-Ribulose 5-phosphate. Reaction R01529 (ATE47_06250), as in step 4 of reaction sequence 1.
Step 14: D-Ribulose 5-phosphate <=> D-Ribulose 1,5-bisphosphate. Reaction R01523. No gene is listed for this step.

Reaction sequence 5 (genes listed for only part of it)
Step 1: Acetyl-CoA <=> Pyruvate. Reaction R01196 or R10866. No gene is listed for this step.
Step 2: Pyruvate <=> Phosphoenolpyruvate. Reaction R00199 or R00206. No gene is listed for this step.
Step 3: Phosphoenolpyruvate <=> Oxaloacetate. Reaction R00345 (ATE47_05245), as in step 1 of reaction sequence 3.
Step 4: Oxaloacetate <=> (S)-Malate. Reaction R00342 (ATE47_10855), as in step 2 of reaction sequence 3.
Step 5: (S)-Malate <=> Fumarate. (S)-Malate <=> Fumarate + H2O (R01082, EC 4.2.1.2). Catalysed by fumarate hydratase, class I: ATE47_17915; fumarate hydratase, class II: fumC (ATE47_17910).
Step 6: Fumarate <=> Succinate. Quinone + Succinate <=> Hydroquinone + Fumarate (R02164, EC 1.3.5.1). Catalysed by succinate dehydrogenase flavoprotein subunit: sdhA (ATE47_13380); succinate dehydrogenase iron-sulfur subunit: ATE47_13375; succinate dehydrogenase cytochrome b subunit: ATE47_02930, ATE47_13385.
Step 7: Succinate <=> Succinyl-CoA. ATP + Succinate + CoA <=> ADP + Orthophosphate + Succinyl-CoA (R00405, EC 6.2.1.5). Catalysed by succinyl-CoA synthetase alpha subunit: ATE47_11165; succinyl-CoA synthetase beta subunit: sucC (ATE47_12645).
Step 8: Succinyl-CoA <=> 2-Oxoglutarate. Reaction R01197. No gene is listed for this step.
Step 9: 2-Oxoglutarate <=> Isocitrate. Isocitrate + NADP+ <=> 2-Oxoglutarate + CO2 + NADPH + H+ (R00267, EC 1.1.1.42). Catalysed by isocitrate dehydrogenase: ATE47_08980.
Step 10: Isocitrate <=> cis-Aconitate. Isocitrate <=> cis-Aconitate + H2O (R01900, EC 4.2.1.3). Catalysed by aconitate hydratase A / 2-methylisocitrate dehydratase: ATE47_18280.
Step 11: cis-Aconitate <=> Citrate. Citrate <=> cis-Aconitate + H2O (R01325, EC 4.2.1.3). Catalysed by aconitate hydratase A / 2-methylisocitrate dehydratase: ATE47_18280.
Step 12: Citrate <=> (3S)-Citryl-CoA. Reaction R01322. No gene is listed for this step.
Step 13: (3S)-Citryl-CoA <=> Oxaloacetate + Acetyl-CoA. Reaction R00354. No gene is listed for this step.

Reaction sequence 6 (genes listed for only part of it)
Step 1: Phenylacetic acid <=> Phenylacetyl-CoA. ATP + Phenylacetic acid + CoA <=> AMP + Diphosphate + Phenylacetyl-CoA (R02539, EC 6.2.1.30). Catalysed by phenylacetate-CoA ligase: ATE47_14395, ATE47_18435.
Step 2: Phenylacetyl-CoA <=> 2-(1,2-Epoxy-1,2-dihydrophenyl)acetyl-CoA. Phenylacetyl-CoA + Oxygen + NADPH + H+ <=> 2-(1,2-Epoxy-1,2-dihydrophenyl)acetyl-CoA + H2O + NADP+ (R09838, EC 1.14.13.149). Catalysed by ring-1,2-phenylacetyl-CoA epoxidase subunit PaaA: paaA (ATE47_14385); ring-1,2-phenylacetyl-CoA epoxidase subunit PaaB: paaB (ATE47_14375); ring-1,2-phenylacetyl-CoA epoxidase subunit PaaC: ATE47_14370; ring-1,2-phenylacetyl-CoA epoxidase subunit PaaD: ATE47_14365; ring-1,2-phenylacetyl-CoA epoxidase subunit PaaE: ATE47_06825, ATE47_11320, ATE47_14390.
Step 3: 2-(1,2-Epoxy-1,2-dihydrophenyl)acetyl-CoA <=> 2-Oxepin-2(3H)-ylideneacetyl-CoA (R09837, EC 5.3.3.18). Catalysed by 2-(1,2-epoxy-1,2-dihydrophenyl)acetyl-CoA isomerase: ATE47_14360.
Step 4: 2-Oxepin-2(3H)-ylideneacetyl-CoA <=> 3-Oxo-5,6-dehydrosuberyl-CoA semialdehyde. 2-Oxepin-2(3H)-ylideneacetyl-CoA + H2O <=> 3-Oxo-5,6-dehydrosuberyl-CoA semialdehyde (R09836, EC 3.3.2.12). Catalysed by oxepin-CoA hydrolase / 3-oxo-5,6-dehydrosuberyl-CoA semialdehyde dehydrogenase: ATE47_14325.
Step 5: 3-Oxo-5,6-dehydrosuberyl-CoA semialdehyde <=> 3-Oxo-5,6-dehydrosuberyl-CoA. 3-Oxo-5,6-dehydrosuberyl-CoA semialdehyde + NADP+ + H2O <=> 3-Oxo-5,6-dehydrosuberyl-CoA + NADPH + H+ (R09820, EC 1.2.1.91). Catalysed by oxepin-CoA hydrolase / 3-oxo-5,6-dehydrosuberyl-CoA semialdehyde dehydrogenase: ATE47_14325.
Step 6: 3-Oxo-5,6-dehydrosuberyl-CoA <=> 5-Carboxy-2-pentenoyl-CoA. 3-Oxo-5,6-dehydrosuberyl-CoA + CoA <=> 5-Carboxy-2-pentenoyl-CoA + Acetyl-CoA (R09839, EC 2.3.1.223). Catalysed by 2-(1,2-epoxy-1,2-dihydrophenyl)acetyl-CoA isomerase: ATE47_14360.
Step 7: 5-Carboxy-2-pentenoyl-CoA <=> (3S)-3-Hydroxyadipyl-CoA. Reaction R06942. No gene is listed for this step.
Step 8: (3S)-3-Hydroxyadipyl-CoA <=> 3-Oxoadipyl-CoA. (3S)-3-Hydroxyadipyl-CoA + NAD+ <=> 3-Oxoadipyl-CoA + NADH + H+ (R06941, EC 1.1.1.157). Catalysed by 3-hydroxybutyryl-CoA dehydrogenase: ATE47_09175, ATE47_14355.
Step 9: 3-Oxoadipyl-CoA <=> Succinyl-CoA. Succinyl-CoA + Acetyl-CoA <=> CoA + 3-Oxoadipyl-CoA (R00829, EC 2.3.1.16, 2.3.1.174). Catalysed by acetyl-CoA acyltransferase: ATE47_06785; 3-oxoadipyl-CoA thiolase: ATE47_14340.

Reaction sequence 7 (genes listed for only part of it)
Step 1: beta-D-Glucose 6-phosphate <=> D-Glucono-1,5-lactone 6-phosphate. Reaction R02736 or R10907. No gene is listed for this step.
Step 2: D-Glucono-1,5-lactone 6-phosphate <=> 6-Phospho-D-gluconate. Reaction R02035. No gene is listed for this step.
Step 3: 6-Phospho-D-gluconate <=> D-Ribulose 5-phosphate. Reaction R01528 or R10221. No gene is listed for this step.
Step 4: D-Ribulose 5-phosphate <=> D-Xylulose 5-phosphate. Reaction R01529 (ATE47_06250), as in step 4 of reaction sequence 1.
Step 5: From the product of step 3: D-Ribulose 5-phosphate <=> D-Ribose 5-phosphate. Reaction R01056 (ATE47_17060), as in step 5 of reaction sequence 1.
Step 6: D-Ribose 5-phosphate + D-Xylulose 5-phosphate <=> Sedoheptulose 7-phosphate + D-Glyceraldehyde 3-phosphate. Reaction R01641 (ATE47_01745, ATE47_01755), as in step 3 of reaction sequence 1.
Step 7: Sedoheptulose 7-phosphate + D-Glyceraldehyde 3-phosphate <=> D-Erythrose 4-phosphate + D-Fructose 6-phosphate. Reaction R08575 (ATE47_03325, ATE47_08510), as in step 2 of reaction sequence 1.
Step 8: D-Erythrose 4-phosphate + D-Xylulose 5-phosphate <=> D-Fructose 6-phosphate + D-Glyceraldehyde 3-phosphate. Reaction R01067 (ATE47_01745, ATE47_01755), as in step 1 of reaction sequence 1.
Step 9: D-Fructose 6-phosphate <=> alpha-D-Glucose 6-phosphate. alpha-D-Glucose 6-phosphate <=> D-Fructose 6-phosphate (R13199, EC 5.3.1.9). Catalysed by glucose-6-phosphate isomerase: pgi (ATE47_17980).
Step 10: alpha-D-Glucose 6-phosphate <=> beta-D-Glucose 6-phosphate (R02739, EC 5.3.1.9). Catalysed by glucose-6-phosphate isomerase: pgi.

Reaction sequence 8 (genes listed for only part of it)
Step 1: Oxaloacetate + Propanoyl-CoA <=> 2-Methylcitrate. Reaction R00931. No gene is listed for this step.
Step 2: 2-Methylcitrate <=> 2-Methyl-trans-aconitate. Reaction R11263. No gene is listed for this step.
Step 3: 2-Methyl-trans-aconitate <=> (Z)-But-2-ene-1,2,3-tricarboxylate. Reaction R11264. No gene is listed for this step.
Step 4: (Z)-But-2-ene-1,2,3-tricarboxylate <=> (2S,3R)-3-Hydroxybutane-1,2,3-tricarboxylate. (2S,3R)-3-Hydroxybutane-1,2,3-tricarboxylate <=> (Z)-But-2-ene-1,2,3-tricarboxylate + H2O (R04425, EC 4.2.1.99). Catalysed by aconitate hydratase A / 2-methylisocitrate dehydratase: ATE47_18280.
Step 5: (2S,3R)-3-Hydroxybutane-1,2,3-tricarboxylate <=> Succinate. Reaction R00409. No gene is listed for this step.
Step 6: Succinate <=> Fumarate. Reaction R02164 (sdhA, ATE47_13375, ATE47_02930, ATE47_13385), as in step 6 of reaction sequence 5.
Step 7: Fumarate <=> (S)-Malate. Reaction R01082 (ATE47_17915, fumC), as in step 5 of reaction sequence 5.
Step 8: (S)-Malate <=> Oxaloacetate. Reaction R00342 (ATE47_10855), as in step 2 of reaction sequence 3. Alternatively: (S)-Malate + Quinone <=> Oxaloacetate + Hydroquinone (R00361, EC 1.1.5.4). Catalysed by malate dehydrogenase (quinone): ATE47_00770.

Further reactions
* Acetyl-CoA <=> Malonyl-CoA. ATP + Acetyl-CoA + HCO3- <=> ADP + Orthophosphate + Malonyl-CoA (R00742, EC 6.4.1.2). Catalysed by acetyl-CoA carboxylase, biotin carboxylase subunit: ATE47_13680; acetyl-CoA carboxylase carboxyl transferase subunit alpha: ATE47_13745; acetyl-CoA carboxylase carboxyl transferase subunit beta: ATE47_16745; acetyl-CoA carboxylase biotin carboxyl carrier protein: ATE47_13675.
* (S)-Methylmalonyl-CoA <=> (R)-Methylmalonyl-CoA. (R)-Methylmalonyl-CoA <=> (S)-Methylmalonyl-CoA (R02765, EC 5.1.99.1). Catalysed by methylmalonyl-CoA/ethylmalonyl-CoA epimerase: ATE47_00440.
* (R)-Methylmalonyl-CoA <=> Succinyl-CoA (R00833, EC 5.4.99.2). Catalysed by methylmalonyl-CoA mutase: ATE47_08050, ATE47_18085.
* (S)-3-Hydroxybutanoyl-CoA <=> Acetoacetyl-CoA. (S)-3-Hydroxybutanoyl-CoA + NAD+ <=> Acetoacetyl-CoA + NADH + H+ (R01975, EC 1.1.1.35). Catalysed by 3-hydroxyacyl-CoA dehydrogenase: ATE47_06795.
* Acetoacetyl-CoA <=> Acetyl-CoA. 2 Acetyl-CoA <=> CoA + Acetoacetyl-CoA (R00238, EC 2.3.1.16, 2.3.1.9). Catalysed by acetyl-CoA C-acetyltransferase: ATE47_07930, ATE47_16005; acetyl-CoA acyltransferase: ATE47_06785.
* 2-Hydroxymuconate <=> gamma-Oxalocrotonate (R03966, EC 5.3.2.6). Catalysed by 4-oxalocrotonate tautomerase: ATE47_08785.
* 2-Hydroxy-5-methyl-cis,cis-muconate <=> 2-Oxo-5-methyl-cis-muconate (R05389, EC 5.3.2.6). Catalysed by 4-oxalocrotonate tautomerase: ATE47_08785.
* (2S)-Ethylmalonyl-CoA <=> (2R)-Ethylmalonyl-CoA (R09979, EC 5.1.99.1). Catalysed by methylmalonyl-CoA/ethylmalonyl-CoA epimerase: ATE47_00440.
* Oxaloacetate + Acetyl-CoA <=> Citrate. Citrate + CoA <=> Acetyl-CoA + H2O + Oxaloacetate (R00351, EC 2.3.3.1). Catalysed by citrate synthase: gltA (ATE47_14880).
* Isocitrate <=> Oxalosuccinate. Isocitrate + NADP+ <=> Oxalosuccinate + NADPH + H+ (R01899, EC 1.1.1.42). Catalysed by isocitrate dehydrogenase: ATE47_08980.
* Oxalosuccinate <=> 2-Oxoglutarate. Oxalosuccinate <=> 2-Oxoglutarate + CO2 (R00268, EC 1.1.1.42). Catalysed by isocitrate dehydrogenase: ATE47_08980.
* 2-Oxoglutarate <=> L-Glutamate. L-Glutamate + NADP+ + H2O <=> 2-Oxoglutarate + Ammonia + NADPH + H+ (R00248, EC 1.4.1.4). Catalysed by glutamate dehydrogenase (NADP+): ATE47_16515.
* 5-Oxopentanoate <=> Glutarate. 5-Oxopentanoate + NAD+ + H2O <=> Glutarate + NADH + H+ (R02401, EC 1.2.1.20). Catalysed by succinate-semialdehyde dehydrogenase / glutarate-semialdehyde dehydrogenase: ATE47_13290.
* (S)-2-Hydroxyglutarate <=> 2-Oxoglutarate. (S)-2-Hydroxyglutarate + Quinone <=> 2-Oxoglutarate + Hydroquinone (R12217, EC 1.1.5.13). Catalysed by (S)-2-hydroxyglutarate dehydrogenase: ATE47_11380.
* Glutaryl-CoA <=> Crotonoyl-CoA. Glutaryl-CoA + Electron-transferring flavoprotein <=> Crotonoyl-CoA + Reduced electron-transferring flavoprotein + CO2 (R02488, EC 1.3.8.6). Catalysed by glutaryl-CoA dehydrogenase: ATE47_06410, ATE47_17965.
* L-2-Aminoadipate 6-semialdehyde <=> L-2-Aminoadipate (R13037). Catalysed by L-aminoadipate-semialdehyde dehydrogenase: ATE47_06930.
* Glycine <=> L-Serine. 5,10-Methylenetetrahydrofolate + Glycine + H2O <=> Tetrahydrofolate + L-Serine (R00945, EC 2.1.2.1). Catalysed by glycine hydroxymethyltransferase: glyA (ATE47_11415).
* Hydroxypyruvate <=> D-Glycerate. D-Glycerate + NAD+ <=> Hydroxypyruvate + NADH + H+ (R01388, EC 1.1.1.26). Catalysed by glyoxylate reductase: ATE47_09130.
* 2-Phospho-D-glycerate <=> Phosphoenolpyruvate. 2-Phospho-D-glycerate <=> Phosphoenolpyruvate + H2O (R00658, EC 4.2.1.11). Catalysed by enolase 1/2/3: eno (ATE47_14885).
* Acetate <=> Acetyl-CoA. ATP + Acetate + CoA <=> AMP + Diphosphate + Acetyl-CoA (R00235, EC 6.2.1.1). Catalysed by acetyl-CoA synthetase: ATE47_05385.
* 10-Formyltetrahydrofolate <=> 5,10-Methenyltetrahydrofolate. 5,10-Methenyltetrahydrofolate + H2O <=> 10-Formyltetrahydrofolate + H+ (R01655, EC 3.5.4.9). Catalysed by methylenetetrahydrofolate dehydrogenase (NADP+) / methenyltetrahydrofolate cyclohydrolase: ATE47_17995.
* 5,10-Methenyltetrahydrofolate <=> 5,10-Methylenetetrahydrofolate. 5,10-Methylenetetrahydrofolate + NADP+ <=> 5,10-Methenyltetrahydrofolate + NADPH (R01220, EC 1.5.1.5). Catalysed by methylenetetrahydrofolate dehydrogenase (NADP+) / methenyltetrahydrofolate cyclohydrolase: ATE47_17995.
* 5,10-Methylenetetrahydrofolate <=> 5-Methyltetrahydrofolate. 5-Methyltetrahydrofolate + NAD+ <=> 5,10-Methylenetetrahydrofolate + NADH + H+ (R07168, EC 1.5.1.54). Catalysed by methylenetetrahydrofolate reductase (NADH): ATE47_14650.
* (2R)-3-Sulfolactate <=> 3-Sulfopyruvate. (2R)-3-Sulfolactate + NAD+ <=> 3-Sulfopyruvate + NADH + H+ (R07136, EC 1.1.1.37). Catalysed by malate dehydrogenase: ATE47_10855.
* L-Aspartate <=> 4-Phospho-L-aspartate. ATP + L-Aspartate <=> ADP + 4-Phospho-L-aspartate (R00480, EC 2.7.2.4). Catalysed by aspartate kinase: ATE47_10440; bifunctional aspartokinase / homoserine dehydrogenase 1: ATE47_14675.
* 4-Phospho-L-aspartate <=> L-Aspartate 4-semialdehyde. L-Aspartate 4-semialdehyde + Orthophosphate + NADP+ <=> 4-Phospho-L-aspartate + NADPH + H+ (R02291, EC 1.2.1.11). Catalysed by aspartate-semialdehyde dehydrogenase: ATE47_15775.
* L-Ribulose 5-phosphate <=> D-Xylulose 5-phosphate (R05850, EC 5.1.3.4). Catalysed by L-ribulose-5-phosphate 4-epimerase: araD (ATE47_03260).
* D-Fructose 6-phosphate <=> D-Fructose 1,6-bisphosphate. ATP + D-Fructose 6-phosphate <=> ADP + D-Fructose 1,6-bisphosphate (R00756, EC 2.7.1.11). Catalysed by 6-phosphofructokinase 1: ATE47_12680; 6-phosphofructokinase 2: ATE47_10920.
* Oxaloacetate <=> Phosphoenolpyruvate. ATP + Oxaloacetate <=> ADP + Phosphoenolpyruvate + CO2 (R00341, EC 4.1.1.49). Catalysed by phosphoenolpyruvate carboxykinase (ATP): ATE47_15395.
* (S)-Malate <=> Pyruvate + CO2. (S)-Malate + NADP+ <=> Pyruvate + CO2 + NADPH + H+ (R00216, EC 1.1.1.40). Catalysed by malate dehydrogenase (oxaloacetate-decarboxylating)(NADP+): ATE47_14080.
* Glycolate <=> Glyoxylate. Glycolate + NAD+ <=> Glyoxylate + NADH + H+ (R00717, EC 1.1.1.26). Catalysed by glyoxylate reductase: ATE47_09130.
* Fumarate + Acetoacetate <=> 4-Fumarylacetoacetate. Acetoacetate + Fumarate <=> 4-Fumarylacetoacetate + H2O (R01364, EC 3.7.1.2). Catalysed by fumarylacetoacetase: ATE47_01970.
* Pyruvate <=> Phosphoenolpyruvate. ATP + Pyruvate <=> ADP + Phosphoenolpyruvate (R00200, EC 2.7.1.40). Catalysed by pyruvate kinase: ATE47_13285.
* Pyruvate <=> Acetyl-CoA. Pyruvate + CoA + NAD+ <=> Acetyl-CoA + CO2 + NADH + H+ (R00209, EC 1.2.1.104). Catalysed by pyruvate dehydrogenase E1 component subunit alpha: ATE47_06655; pyruvate dehydrogenase E1 component subunit beta: ATE47_11670; dihydrolipoyl dehydrogenase: ATE47_08430, ATE47_09540; pyruvate dehydrogenase E2 component (dihydrolipoyllysine-residue acetyltransferase): ATE47_06660.
* Succinate semialdehyde <=> Succinate. Succinate semialdehyde + NAD+ + H2O <=> Succinate + NADH + H+ (R00713, EC 1.2.1.16). Catalysed by succinate-semialdehyde dehydrogenase / glutarate-semialdehyde dehydrogenase: ATE47_13290.
* Succinate semialdehyde <=> Succinate. Succinate semialdehyde + NADP+ + H2O <=> Succinate + NADPH + H+ (R00714, EC 1.2.1.16, 1.2.1.79). Catalysed by succinate-semialdehyde dehydrogenase / glutarate-semialdehyde dehydrogenase: ATE47_13290.
* (S)-3-Hydroxybutanoyl-CoA <=> Acetoacetyl-CoA. (S)-3-Hydroxybutanoyl-CoA + NADP+ <=> Acetoacetyl-CoA + NADPH + H+ (R01976, EC 1.1.1.157). Catalysed by 3-hydroxybutyryl-CoA dehydrogenase: ATE47_09175, ATE47_14355.
* 2-Oxoglutarate <=> Succinyl-CoA. 2-Oxoglutarate + CoA + NAD+ <=> Succinyl-CoA + CO2 + NADH + H+ (R08549, EC 1.2.1.105). Catalysed by 2-oxoglutarate dehydrogenase E1 component: ATE47_08220; dihydrolipoyl dehydrogenase: ATE47_08430, ATE47_09540; 2-oxoglutarate dehydrogenase E2 component (dihydrolipoamide succinyltransferase): ATE47_08165, ATE47_08215.
* L-Glutamyl-tRNA(Glu) <=> (S)-4-Amino-5-oxopentanoate. L-Glutamyl-tRNA(Glu) + NADPH + H+ <=> (S)-4-Amino-5-oxopentanoate + tRNA(Glu) + NADP+ (R04109, EC 1.2.1.70). Catalysed by glutamyl-tRNA reductase: ATE47_16230.
* (S)-4-Amino-5-oxopentanoate <=> 5-Aminolevulinate. 5-Aminolevulinate <=> (S)-4-Amino-5-oxopentanoate (R02272, EC 5.4.3.8). Catalysed by glutamate-1-semialdehyde 2,1-aminomutase: ATE47_10650.
* 5-Aminolevulinate <=> Porphobilinogen. 2 5-Aminolevulinate <=> Porphobilinogen + 2 H2O (R00036, EC 4.2.1.24). Catalysed by porphobilinogen synthase: ATE47_11190.
* Porphobilinogen <=> Hydroxymethylbilane. 4 Porphobilinogen + H2O <=> Hydroxymethylbilane + 4 Ammonia (R00084, EC 2.5.1.61). Catalysed by hydroxymethylbilane synthase: ATE47_16235.
* Hydroxymethylbilane <=> Uroporphyrinogen III. Hydroxymethylbilane <=> Uroporphyrinogen III + H2O (R03165, EC 4.2.1.75). Catalysed by uroporphyrinogen-III synthase: ATE47_15945, ATE47_16240.
* 3-Phospho-D-glycerate <=> 3-Phosphonooxypyruvate. 3-Phospho-D-glycerate + NAD+ <=> 3-Phosphonooxypyruvate + NADH + H+ (R01513, EC 1.1.1.95). Catalysed by D-3-phosphoglycerate dehydrogenase / 2-oxoglutarate reductase: ATE47_04995, ATE47_06330, ATE47_18310.
* D-Glyceraldehyde 3-phosphate <=> 3-Phospho-D-glycerate. D-Glyceraldehyde 3-phosphate + NADP+ + H2O <=> 3-Phospho-D-glycerate + NADPH + H+ (R01058, EC 1.2.1.9). Catalysed by glyceraldehyde-3-phosphate dehydrogenase (NADP+): ATE47_09070.
* D-Ribose 5-phosphate <=> 5-Phospho-alpha-D-ribose 1-diphosphate. ATP + D-Ribose 5-phosphate <=> AMP + 5-Phospho-alpha-D-ribose 1-diphosphate (R01049, EC 2.7.6.1). Catalysed by ribose-phosphate pyrophosphokinase: ATE47_16265.
* L-Serine <=> O-Acetyl-L-serine. L-Serine + Acetyl-CoA <=> O-Acetyl-L-serine + CoA (R00586, EC 2.3.1.30). Catalysed by serine O-acetyltransferase: ATE47_15625.
* L-Serine <=> 5,10-Methylenetetrahydromethanopterin. L-Serine + 5,6,7,8-Tetrahydromethanopterin <=> 5,10-Methylenetetrahydromethanopterin + Glycine + H2O (R09099, EC 2.1.2.1). Catalysed by glycine hydroxymethyltransferase: glyA.
* 2-Phospho-D-glycerate <=> 3-Phospho-D-glycerate (R01518, EC 5.4.2.12). Catalysed by 2,3-bisphosphoglycerate-independent phosphoglycerate mutase: ATE47_06505.
* alpha-D-Glucose 6-phosphate <=> beta-D-Fructose 6-phosphate (R02740, EC 5.3.1.9). Catalysed by glucose-6-phosphate isomerase: pgi.
* Homogentisate <=> 4-Maleylacetoacetate. Homogentisate + Oxygen <=> 4-Maleylacetoacetate (R02519, EC 1.13.11.5). Catalysed by homogentisate 1,2-dioxygenase: ATE47_01995.
* L-Aspartate 4-semialdehyde <=> (2S,4S)-4-Hydroxy-2,3,4,5-tetrahydrodipicolinate. L-Aspartate 4-semialdehyde + Pyruvate <=> (2S,4S)-4-Hydroxy-2,3,4,5-tetrahydrodipicolinate + H2O (R10147, EC 4.3.3.7). Catalysed by 4-hydroxy-tetrahydrodipicolinate synthase: ATE47_00825.
* 3-Hydroxypimeloyl-CoA <=> 3-Oxopimeloyl-CoA. 3-Hydroxypimeloyl-CoA + NAD+ <=> 3-Oxopimeloyl-CoA + NADH + H+ (R05305, EC 1.1.1.35). Catalysed by 3-hydroxyacyl-CoA dehydrogenase: ATE47_06795.
* 3-Oxopimeloyl-CoA <=> Glutaryl-CoA. 3-Oxopimeloyl-CoA + CoA <=> Glutaryl-CoA + Acetyl-CoA (R05586, EC 2.3.1.16). Catalysed by acetyl-CoA acyltransferase: ATE47_06785.
* Ammonia <=> L-Glutamine. ATP + L-Glutamate + Ammonia <=> ADP + Orthophosphate + L-Glutamine (R00253, EC 6.3.1.2). Catalysed by glutamine synthetase: ATE47_16190.
* 3'-Phosphoadenylyl sulfate <=> Adenylyl sulfate. 3'-Phosphoadenylyl sulfate + H2O <=> Adenylyl sulfate + Orthophosphate (R00508, EC 3.1.3.7). Catalysed by bifunctional oligoribonuclease and PAP phosphatase NrnA: ATE47_13630.
* O-Succinyl-L-homoserine + Hydrogen sulfide <=> L-Homocysteine + Succinate (R01288, EC 2.5.1.-). Catalysed by O-succinylhomoserine sulfhydrylase: ATE47_14670.
* Thiosulfate <=> Sulfite. Thiosulfate + Cyanide ion <=> Sulfite + Thiocyanate (R01931, EC 2.8.1.1). Catalysed by thiosulfate/3-mercaptopyruvate sulfurtransferase: ATE47_16605; thiosulfate sulfurtransferase: ATE47_02905, ATE47_07290, ATE47_17750.
* UDP-glucose <=> UDP-glucuronate. UDP-glucose + H2O + 2 NAD+ <=> UDP-glucuronate + 2 NADH + 2 H+ (R00286, EC 1.1.1.22). Catalysed by UDPglucose 6-dehydrogenase: ATE47_15460.
* D-Fructose 1-phosphate <=> Glycerone phosphate. D-Fructose 1-phosphate <=> Glycerone phosphate + D-Glyceraldehyde (R02568, EC 4.1.2.13). Catalysed by fructose-bisphosphate aldolase, class II: ATE47_16740.
* alpha-D-Glucose <=> beta-D-Glucose (R01602, EC 5.1.3.3). Catalysed by aldose 1-epimerase: ATE47_03270.
* beta-D-Glucose <=> D-Glucono-1,5-lactone. beta-D-Glucose + NAD+ <=> D-Glucono-1,5-lactone + NADH + H+ (R01520, EC 1.1.1.47). Catalysed by glucose 1-dehydrogenase: ATE47_00795.
* D-Glucono-1,5-lactone <=> D-Gluconic acid. D-Glucono-1,5-lactone + H2O <=> D-Gluconic acid (R01519, EC 3.1.1.17). Catalysed by gluconolactonase: ATE47_04510.
* beta-D-Glucose <=> D-Glucono-1,5-lactone. beta-D-Glucose + NADP+ <=> D-Glucono-1,5-lactone + NADPH + H+ (R01521, EC 1.1.1.47). Catalysed by glucose 1-dehydrogenase: ATE47_00795.
* beta-D-Glucose <=> beta-D-Glucose 6-phosphate. ATP + beta-D-Glucose <=> ADP + beta-D-Glucose 6-phosphate (R01600, EC 2.7.1.2). Catalysed by glucokinase: ATE47_03675; glucokinase: ATE47_17535.
* alpha-D-Glucose <=> alpha-D-Glucose 6-phosphate. ATP + alpha-D-Glucose <=> ADP + alpha-D-Glucose 6-phosphate (R01786, EC 2.7.1.2). Catalysed by glucokinase: ATE47_03675; glucokinase: ATE47_17535.
* D-Glucose 1-phosphate <=> alpha-D-Glucose 6-phosphate (R00959, EC 5.4.2.2). Catalysed by phosphoglucomutase: ATE47_07745.
* Cholesterol <=> Cholest-4-en-3-one. Cholesterol + Oxygen <=> Cholest-4-en-3-one + Hydrogen peroxide (R01459, EC 1.1.3.6). Catalysed by cholesterol oxidase: ATE47_00780.
* D-Glucuronate <=> D-Fructuronate (R01482, EC 5.3.1.12). Catalysed by glucuronate isomerase: ATE47_05860.
* Pyridoxamine <=> Pyridoxal. Pyridoxamine + H2O + Oxygen <=> Pyridoxal + Ammonia + Hydrogen peroxide (R01710, EC 1.4.3.5). Catalysed by pyridoxamine 5'-phosphate oxidase: ATE47_11625.
* Pyridoxine <=> Pyridoxal. Pyridoxine + Oxygen <=> Pyridoxal + Hydrogen peroxide (R01711, EC 1.4.3.5). Catalysed by pyridoxamine 5'-phosphate oxidase: ATE47_11625.
* L-Threonine <=> Glycine. L-Threonine <=> Glycine + Acetaldehyde (R00751, EC 4.1.2.48). Catalysed by threonine aldolase: ATE47_07560.
* L-Homoserine <=> L-Aspartate 4-semialdehyde. L-Homoserine + NAD+ <=> L-Aspartate 4-semialdehyde + NADH + H+ (R01773, EC 1.1.1.3). Catalysed by bifunctional aspartokinase / homoserine dehydrogenase 1: ATE47_14675.
* L-Homoserine <=> L-Aspartate 4-semialdehyde. L-Homoserine + NADP+ <=> L-Aspartate 4-semialdehyde + NADPH + H+ (R01775, EC 1.1.1.3). Catalysed by bifunctional aspartokinase / homoserine dehydrogenase 1: ATE47_14675.
* L-Homoserine <=> O-Succinyl-L-homoserine. Succinyl-CoA + L-Homoserine <=> CoA + O-Succinyl-L-homoserine (R01777, EC 2.3.1.46). Catalysed by homoserine O-acetyltransferase/O-succinyltransferase: ATE47_14680.
* Pectin <=> Pectate. Pectin + n H2O <=> n Methanol + Pectate (R02362, EC 3.1.1.11). Catalysed by pectinesterase: ATE47_05795, ATE47_05835.
* L-Rhamnose <=> L-Rhamnulose (R02437, EC 5.3.1.14). Catalysed by L-rhamnose isomerase / sugar isomerase: ATE47_05950.
* epsilon-Caprolactone <=> 6-Hydroxyhexanoic acid. epsilon-Caprolactone + H2O <=> 6-Hydroxyhexanoic acid (R03751, EC 3.1.1.17). Catalysed by gluconolactonase: ATE47_04510.
* LL-2,6-Diaminoheptanedioate <=> meso-2,6-Diaminoheptanedioate (R02735, EC 5.1.1.7). Catalysed by diaminopimelate epimerase: ATE47_05290.
* meso-2,6-Diaminoheptanedioate <=> L-Lysine. meso-2,6-Diaminoheptanedioate <=> L-Lysine + CO2 (R00451, EC 4.1.1.20). Catalysed by diaminopimelate decarboxylase: ATE47_17775.
* D-Allose 6-phosphate <=> D-Allulose 6-phosphate (R09030, EC 5.3.1.6). Catalysed by ribose 5-phosphate isomerase B: ATE47_17060.
* 3-Hydroxy-3-(4-methylpent-3-en-1-yl)glutaryl-CoA <=> 7-Methyl-3-oxo-6-octenoyl-CoA. 3-Hydroxy-3-(4-methylpent-3-en-1-yl)glutaryl-CoA <=> 7-Methyl-3-oxo-6-octenoyl-CoA + Acetate (R08090, EC 4.1.3.4). Catalysed by hydroxymethylglutaryl-CoA lyase: ATE47_16610.
* 7-Methyl-3-oxo-6-octenoyl-CoA <=> 5-Methylhex-4-enoyl-CoA + Acetyl-CoA. 7-Methyl-3-oxo-6-octenoyl-CoA + CoA <=> 5-Methylhex-4-enoyl-CoA + Acetyl-CoA (R08091, EC 2.3.1.16). Catalysed by acetyl-CoA acyltransferase: ATE47_06785.
* 5-Methyl-3-oxo-4-hexenoyl-CoA <=> 3-Methylcrotonyl-CoA. 5-Methyl-3-oxo-4-hexenoyl-CoA + CoA <=> 3-Methylcrotonyl-CoA + Acetyl-CoA (R08095, EC 2.3.1.16). Catalysed by acetyl-CoA acyltransferase: ATE47_06785.
* O-Phospho-L-serine <=> 3-Phosphonooxypyruvate. O-Phospho-L-serine + 2-Oxoglutarate <=> 3-Phosphonooxypyruvate + L-Glutamate (R04173, EC 2.6.1.52). Catalysed by phosphoserine aminotransferase: ATE47_06335.
* 2,3,4,5-Tetrahydrodipicolinate <=> (2S,4S)-4-Hydroxy-2,3,4,5-tetrahydrodipicolinate. 2,3,4,5-Tetrahydrodipicolinate + NAD+ + H2O <=> (2S,4S)-4-Hydroxy-2,3,4,5-tetrahydrodipicolinate + NADH + H+ (R04198, EC 1.17.1.8). Catalysed by 4-hydroxy-tetrahydrodipicolinate reductase: ATE47_02680.
* 2,3,4,5-Tetrahydrodipicolinate <=> (2S,4S)-4-Hydroxy-2,3,4,5-tetrahydrodipicolinate. 2,3,4,5-Tetrahydrodipicolinate + NADP+ + H2O <=> (2S,4S)-4-Hydroxy-2,3,4,5-tetrahydrodipicolinate + NADPH + H+ (R04199, EC 1.17.1.8). Catalysed by 4-hydroxy-tetrahydrodipicolinate reductase: ATE47_02680.
* 2,3,4,5-Tetrahydrodipicolinate <=> N-Succinyl-2-L-amino-6-oxoheptanedioate. Succinyl-CoA + 2,3,4,5-Tetrahydrodipicolinate + H2O <=> CoA + N-Succinyl-2-L-amino-6-oxoheptanedioate (R04365, EC 2.3.1.117). Catalysed by 2,3,4,5-tetrahydropyridine-2,6-dicarboxylate N-succinyltransferase: ATE47_07010.
* N-Succinyl-LL-2,6-diaminoheptanedioate <=> N-Succinyl-2-L-amino-6-oxoheptanedioate. N-Succinyl-LL-2,6-diaminoheptanedioate + 2-Oxoglutarate <=> N-Succinyl-2-L-amino-6-oxoheptanedioate + L-Glutamate (R04475, EC 2.6.1.17). Catalysed by acetylornithine/N-succinyldiaminopimelate aminotransferase: ATE47_11650.
* Benzoylacetyl-CoA <=> Benzoyl-CoA. Benzoylacetyl-CoA + CoA <=> Benzoyl-CoA + Acetyl-CoA (R05506, EC 2.3.1.16). Catalysed by acetyl-CoA acyltransferase: ATE47_06785.
* D-Mannonate <=> 2-Dehydro-3-deoxy-D-gluconate. D-Mannonate <=> 2-Dehydro-3-deoxy-D-gluconate + H2O (R05606, EC 4.2.1.8). Catalysed by mannonate dehydratase: ATE47_03185.
* Trinitrotoluene <=> 4-Hydroxylamino-2,6-dinitrotoluene. Trinitrotoluene + 2 NADPH + 2 H+ <=> 4-Hydroxylamino-2,6-dinitrotoluene + 2 NADP+ + H2O (R08014, EC 1.-.-.-). Catalysed by N-ethylmaleimide reductase: ATE47_03140.
* Trinitrotoluene <=> 4-Hydroxylamino-2,6-dinitrotoluene. Trinitrotoluene + 2 NADH + 2 H+ <=> 4-Hydroxylamino-2,6-dinitrotoluene + 2 NAD+ + H2O (R08017, EC 1.-.-.-). Catalysed by N-ethylmaleimide reductase: ATE47_03140.
* Trinitrotoluene <=> 2-Hydroxylamino-4,6-dinitrotoluene. Trinitrotoluene + 2 NADH + 2 H+ <=> 2-Hydroxylamino-4,6-dinitrotoluene + 2 NAD+ + H2O (R08042, EC 1.-.-.-). Catalysed by N-ethylmaleimide reductase: ATE47_03140.
* L-Fucose <=> L-Fucono-1,5-lactone. L-Fucose + NAD+ <=> L-Fucono-1,5-lactone + NADH + H+ (R08926, EC 1.1.1.122). Catalysed by D-threo-aldose 1-dehydrogenase: ATE47_07400.
* L-Fucono-1,5-lactone <=> L-Fuconate. L-Fucono-1,5-lactone + H2O <=> L-Fuconate (R10689, EC 3.1.1.120). Catalysed by L-fucono-1,5-lactonase: ATE47_10470.
* beta-L-Fucopyranose <=> L-Fucono-1,5-lactone. beta-L-Fucopyranose + NADP+ <=> L-Fucono-1,5-lactone + NADPH + H+ (R13105, EC 1.1.1.435). Catalysed by L-fucose dehydrogenase: ATE47_10465.
* 3,24-Dioxocholest-4-en-26-oyl-CoA <=> 3-Oxochol-4-en-24-oyl-CoA. 3,24-Dioxocholest-4-en-26-oyl-CoA + CoA <=> 3-Oxochol-4-en-24-oyl-CoA + Propanoyl-CoA (R13467, EC 2.3.1.16). Catalysed by acetyl-CoA acyltransferase: ATE47_06785.
* 3,22-Dioxochol-4-en-24-oyl-CoA <=> 3-Oxopregnene-20-carboxyl-CoA. 3,22-Dioxochol-4-en-24-oyl-CoA + CoA <=> 3-Oxopregnene-20-carboxyl-CoA + Acetyl-CoA (R13471, EC 2.3.1.16). Catalysed by acetyl-CoA acyltransferase: ATE47_06785.
* 3-[(3aS,4S,5R,7aS)-5-Hydroxy-7a-methyl-1-oxooctahydro-1H-inden-4-yl]-3-oxopropanoyl-CoA <=> (3aS,4S,5R,7aS)-5-Hydroxy-7a-methyl-1-oxooctahydro-1H-indene-4-carboxyl-CoA + Acetyl-CoA. 3-[(3aS,4S,5R,7aS)-5-Hydroxy-7a-methyl-1-oxooctahydro-1H-inden-4-yl]-3-oxopropanoyl-CoA + CoA <=> (3aS,4S,5R,7aS)-5-Hydroxy-7a-methyl-1-oxooctahydro-1H-indene-4-carboxyl-CoA + Acetyl-CoA (R13479, EC 2.3.1.16). Catalysed by acetyl-CoA acyltransferase: ATE47_06785.
* 9-Carboxy-6-methyl-3,7-dioxononanoyl-CoA <=> 7-Carboxy-4-methyl-5-oxoheptanoyl-CoA. 9-Carboxy-6-methyl-3,7-dioxononanoyl-CoA + CoA <=> 7-Carboxy-4-methyl-5-oxoheptanoyl-CoA + Acetyl-CoA (R13483, EC 2.3.1.16). Catalysed by acetyl-CoA acyltransferase: ATE47_06785.

Other genes on the map
* ATE47_05850: 5-keto-4-deoxyuronate isomerase [K01815; EC 5.3.1.17]
* ATE47_05785: cupin [K26933; EC 4.2.99.25]
* ATE47_10475: L-fucose mutarotase [K29028; EC 5.1.3.29]

This pathway is Microbial metabolism in diverse environments - Chryseobacterium sp. IHB B 17019.
KEGG pathway cih01120
Class: Pathway map

Modules complete in this genome
* Pentose phosphate pathway, non-oxidative phase, fructose-6P => ribose-5P (M00007)
* Galacturonate degradation, bacteria, galacturonate => pyruvate + glyceraldehyde-3P (M00631)
* CAM (Crassulacean acid metabolism), dark (M00168)

Related pathways
* Glycolysis / Gluconeogenesis; Citrate cycle (TCA cycle); Pentose phosphate pathway; Fructose and mannose metabolism; Ascorbate and aldarate metabolism; Purine metabolism; Glycine, serine and threonine metabolism; Lysine biosynthesis; Lysine degradation; Tyrosine metabolism; Phenylalanine metabolism; Benzoate degradation; Inositol phosphate metabolism; Pyruvate metabolism; Glyoxylate and dicarboxylate metabolism; Nitrotoluene degradation; Styrene degradation; Methane metabolism; Carbon fixation by Calvin cycle; Other carbon fixation pathways; Vitamin B6 metabolism; Nicotinate and nicotinamide metabolism; Pinene, camphor and geraniol degradation; Nitrogen metabolism; Sulfur metabolism
